A KEGG organism pathway
Organism: Rickettsia rickettsii Hino (Prokaryotes > Bacteria > Alphaproteobacteria > Rickettsia)
The steps and any description are KEGG's general ones. This genome's genes are matched to them by orthology.

[Reaction sequence 1]
1. Oxaloacetate + Acetyl-CoA => Citrate. Citrate + CoA <=> Acetyl-CoA + H2O + Oxaloacetate (R00351, EC 2.3.3.1). Catalysed by citrate synthase: gltA (RPJ_07185).
2. Citrate => Isocitrate. Citrate <=> cis-Aconitate + H2O (R01325, EC 4.2.1.3). Catalysed by aconitate hydratase A / 2-methylisocitrate dehydratase: RPJ_06745. Then: Isocitrate <=> cis-Aconitate + H2O (R01900, EC 4.2.1.3). Catalysed by aconitate hydratase A / 2-methylisocitrate dehydratase: RPJ_06745. Alternatively: Citrate <=> Isocitrate (R01324, EC 4.2.1.3). Catalysed by aconitate hydratase A / 2-methylisocitrate dehydratase: RPJ_06745.
3. Isocitrate => 2-Oxoglutarate. Isocitrate + NADP+ <=> Oxalosuccinate + NADPH + H+ (R01899, EC 1.1.1.42). Catalysed by isocitrate dehydrogenase: RPJ_01985. Then: Oxalosuccinate <=> 2-Oxoglutarate + CO2 (R00268, EC 1.1.1.42). Catalysed by isocitrate dehydrogenase: RPJ_01985. Alternatively: Isocitrate + NADP+ <=> 2-Oxoglutarate + CO2 + NADPH + H+ (R00267, EC 1.1.1.42). Catalysed by isocitrate dehydrogenase: RPJ_01985.

[Reaction sequence 2 (genes listed for only part of it)]
1. L-Aspartate => 4-Phospho-L-aspartate. ATP + L-Aspartate <=> ADP + 4-Phospho-L-aspartate (R00480, EC 2.7.2.4). Catalysed by aspartate kinase: RPJ_06400.
2. 4-Phospho-L-aspartate => L-Aspartate 4-semialdehyde. L-Aspartate 4-semialdehyde + Orthophosphate + NADP+ <=> 4-Phospho-L-aspartate + NADPH + H+ (R02291, EC 1.2.1.11). Catalysed by aspartate-semialdehyde dehydrogenase: RPJ_02400.
3. L-Aspartate 4-semialdehyde => (2S,4S)-4-Hydroxy-2,3,4,5-tetrahydrodipicolinate. L-Aspartate 4-semialdehyde + Pyruvate <=> (2S,4S)-4-Hydroxy-2,3,4,5-tetrahydrodipicolinate + H2O (R10147, EC 4.3.3.7). Catalysed by 4-hydroxy-tetrahydrodipicolinate synthase: RPJ_03315.
4. (2S,4S)-4-Hydroxy-2,3,4,5-tetrahydrodipicolinate => 2,3,4,5-Tetrahydrodipicolinate. 2,3,4,5-Tetrahydrodipicolinate + NAD+ + H2O <=> (2S,4S)-4-Hydroxy-2,3,4,5-tetrahydrodipicolinate + NADH + H+ (R04198, EC 1.17.1.8). Catalysed by 4-hydroxy-tetrahydrodipicolinate reductase: RPJ_01065. Alternatively: 2,3,4,5-Tetrahydrodipicolinate + NADP+ + H2O <=> (2S,4S)-4-Hydroxy-2,3,4,5-tetrahydrodipicolinate + NADPH + H+ (R04199, EC 1.17.1.8). Catalysed by 4-hydroxy-tetrahydrodipicolinate reductase: RPJ_01065.
5. 2,3,4,5-Tetrahydrodipicolinate => N-Succinyl-2-L-amino-6-oxoheptanedioate. Succinyl-CoA + 2,3,4,5-Tetrahydrodipicolinate + H2O <=> CoA + N-Succinyl-2-L-amino-6-oxoheptanedioate (R04365, EC 2.3.1.117). Catalysed by 2,3,4,5-tetrahydropyridine-2,6-dicarboxylate N-succinyltransferase: dapD (RPJ_01370).
6. N-Succinyl-2-L-amino-6-oxoheptanedioate => N-Succinyl-LL-2,6-diaminoheptanedioate. Reaction R04475. No gene is listed for this step.
7. N-Succinyl-LL-2,6-diaminoheptanedioate => LL-2,6-Diaminoheptanedioate. N-Succinyl-LL-2,6-diaminoheptanedioate + H2O <=> Succinate + LL-2,6-Diaminoheptanedioate (R02734, EC 3.5.1.18). Catalysed by succinyl-diaminopimelate desuccinylase: RPJ_07415.
8. LL-2,6-Diaminoheptanedioate <=> meso-2,6-Diaminoheptanedioate (R02735, EC 5.1.1.7). Catalysed by diaminopimelate epimerase: dapF (RPJ_03235).
9. meso-2,6-Diaminoheptanedioate => L-Lysine. Reaction R00451. No gene is listed for this step.

[Further reactions]
- 3-Methyl-2-oxobutanoic acid <=> L-Valine. L-Valine + 2-Oxoglutarate <=> 3-Methyl-2-oxobutanoic acid + L-Glutamate (R01214, EC 2.6.1.42). Catalysed by branched-chain amino acid aminotransferase: RPJ_03310.
- (S)-3-Methyl-2-oxopentanoic acid <=> L-Isoleucine. L-Isoleucine + 2-Oxoglutarate <=> (S)-3-Methyl-2-oxopentanoic acid + L-Glutamate (R02199, EC 2.6.1.42). Catalysed by branched-chain amino acid aminotransferase: RPJ_03310.
- N-Acetyl-L-glutamate => N-Acetyl-L-glutamate 5-phosphate. ATP + N-Acetyl-L-glutamate <=> ADP + N-Acetyl-L-glutamate 5-phosphate (R02649, EC 2.7.2.8). Catalysed by acetylglutamate kinase: RPJ_00790.
- D-Ribulose 5-phosphate <=> D-Ribose 5-phosphate. D-Ribose 5-phosphate <=> D-Ribulose 5-phosphate (R01056, EC 5.3.1.6). Catalysed by ribose 5-phosphate isomerase B: RPJ_02255.
- Phenylpyruvate => L-Phenylalanine. L-Phenylalanine + 2-Oxoglutarate <=> Phenylpyruvate + L-Glutamate (R00694, EC 2.6.1.1). Catalysed by aspartate aminotransferase: RPJ_00690.
- 3-(4-Hydroxyphenyl)pyruvate => L-Tyrosine. L-Tyrosine + 2-Oxoglutarate <=> 3-(4-Hydroxyphenyl)pyruvate + L-Glutamate (R00734, EC 2.6.1.1). Catalysed by aspartate aminotransferase: RPJ_00690.
- L-Aspartate <=> Oxaloacetate. L-Aspartate + 2-Oxoglutarate <=> Oxaloacetate + L-Glutamate (R00355, EC 2.6.1.1). Catalysed by aspartate aminotransferase: RPJ_00690.
- L-Glutamate => L-Glutamine. ATP + L-Glutamate + Ammonia <=> ADP + Orthophosphate + L-Glutamine (R00253, EC 6.3.1.2). Catalysed by glutamine synthetase: RPJ_03750.
- Glycine <=> L-Serine. 5,10-Methylenetetrahydrofolate + Glycine + H2O <=> Tetrahydrofolate + L-Serine (R00945, EC 2.1.2.1). Catalysed by glycine hydroxymethyltransferase: glyA (RPJ_06310).
- L-Leucine <=> 4-Methyl-2-oxopentanoate. L-Leucine + 2-Oxoglutarate <=> 4-Methyl-2-oxopentanoate + L-Glutamate (R01090, EC 2.6.1.42). Catalysed by branched-chain amino acid aminotransferase: RPJ_03310.

This pathway is Biosynthesis of amino acids - Rickettsia rickettsii Hino.
KEGG pathway rrn01230
Class: Pathway map

[Modules complete in this genome]
- Citrate cycle, first carbon oxidation, oxaloacetate => 2-oxoglutarate (M00010)
